Lysine metabolism in Staphylococcus capitis QN1
Subsystem of AGORA 1.03 Staphylococcus capitis QN1, a genome-scale metabolic model of Staphylococcus capitis QN1. It holds 8 reactions and 9 genes.

reaction | equation | compartment | EC | gene rule | PMID
Lysine biosynthesis AAA pathway 2/AcetylCoA to Lysine | N2-Acetyl-L-aminoadipyl-delta-phosphate + NADPH => N2-Acetyl-L-aminoadipate semialdehyde + NADP+ + phosphate | cytosol | - | g.25284.CDS.778 | -
Acetyl-L,L-diaminopimelate aminotransferase | 2-Oxoglutarate + N6-Acetyl-LL-2,6-diaminoheptanedioate <=> N Acetyl L 2 amino 6 oxopimelate + L-glutamate(1-) | cytosol | - | g.25284.CDS.2363 | -
succinyldiaminopimelate transaminase | 2-Oxoglutarate + N-Succinyl-LL-2,6-diaminoheptanedioate <=> L-glutamate(1-) + N-Succinyl-2-L-amino-6-oxoheptanedioate | cytosol | 2.6.1.17 | g.25284.CDS.1004 or g.25284.CDS.1221 | -
N-acetyl-L,L-diaminopimelate deacetylase irreversible | H2O + N6-Acetyl-LL-2,6-diaminoheptanedioate => LL-2,6-Diaminoheptanedioate + acetate | cytosol | - | g.25284.CDS.1575 or g.25284.CDS.280 | -
diaminopimelate epimerase | LL-2,6-Diaminoheptanedioate <=> meso-2,6-Diaminoheptanedioate | cytosol | 5.1.1.7 | g.25284.CDS.134 | -
diaminopimelate decarboxylase | meso-2,6-Diaminoheptanedioate + H+ => CO2 + L-lysinium(1+) | cytosol | 4.1.1.20 | g.25284.CDS.50 | -
lysine decarboxylase | H+ + L-lysinium(1+) => 1,5-Diaminopentane + CO2 | cytosol | 4.1.1.18 | g.25284.CDS.2326 | -
L-2-Amino-6-oxopimelate conversion to 2,3,4,5-Tetrahydrodipicolinate (spontaneous) | L-2-Amino-6-oxopimelate => H2O + H+ + 2,3,4,5-Tetrahydrodipicolinate | cytosol | - | unknown gene | -

Genes: g.25284.CDS.778, g.25284.CDS.2363, g.25284.CDS.1575, g.25284.CDS.280, g.25284.CDS.50, g.25284.CDS.134, g.25284.CDS.2326, g.25284.CDS.1004, g.25284.CDS.1221